One subsystem of AGORA2 Enterococcus mundtii CRL35, a genome-scale metabolic model of Enterococcus mundtii CRL35, version 2.01: 7 reactions and 7 genes.

1. 5aizc decarboxylase, EC 4.1.1.21
   5-amino-1-(5-phospho-D-ribosyl)imidazole-4-carboxylate + H+ → 5-amino-1-(5-phospho-D-ribosyl)imidazole + CO2  (cytosol)
   Genes: (AK89_RS11640 and AK89_RS11635) or AK89_RS11635 or AK89_RS11640
   MetaNetX MNXR81638

2. Purine-Nucleoside Phosphorylase (Deoxyadenosine), EC 2.4.2.1
   2-deoxyadenosine + phosphate ⇌ 2-Deoxy-D-ribose 1-phosphate + Adenine  (cytosol)
   Genes: AK89_RS08935 or AK89_RS08930 or AK89_RS01600
   Rhea 27745; KEGG R02557; MetaNetX MNXR103344

3. Purine-Nucleoside Phosphorylase (Deoxyguanosine), EC 2.4.2.1, 2.4.2.4
   Deoxyguanosine + phosphate ⇌ 2-Deoxy-D-ribose 1-phosphate + Guanine  (cytosol)
   Genes: AK89_RS01600 or AK89_RS08935 or AK89_RS08930
   Rhea 27741; KEGG R01969; MetaNetX MNXR103346

4. Purine-Nucleoside Phosphorylase (Deoxyinosine), EC 2.4.2.1, 2.4.2.4
   Deoxyinosine + phosphate ⇌ 2-Deoxy-D-ribose 1-phosphate + Hypoxanthine  (cytosol)
   Genes: AK89_RS01600 or AK89_RS08935 or AK89_RS08930
   Rhea 27753; KEGG R02748; MetaNetX MNXR103348

5. Purine-Nucleoside Phosphorylase (Inosine), EC 2.4.2.1, 2.4.2.15
   Inosine + phosphate ⇌ Hypoxanthine + alpha-D-Ribose 1-phosphate  (cytosol)
   Genes: AK89_RS08930 or AK89_RS08935 or AK89_RS01600
   Rhea 27649; KEGG R01863; MetaNetX MNXR103347

6. Purine-Nucleoside Phosphorylase (Guanosine), EC 2.4.2.1, 2.4.2.15
   Guanosine + phosphate ⇌ Guanine + alpha-D-Ribose 1-phosphate  (cytosol)
   Genes: AK89_RS01600 or AK89_RS08935 or AK89_RS08930
   Rhea 13236; KEGG R02147; MetaNetX MNXR103345

7. Xanthine phosphoribosyltransferase, reversible, EC 2.4.2.22, 2.4.2.8
   Diphosphate + Xanthosine 5-phosphate ⇌ 5-Phospho-alpha-D-ribose 1-diphosphate + Xanthine  (cytosol)
   Genes: AK89_RS05405 or AK89_RS11650
   MetaNetX MNXR70076

Genes: AK89_RS11640, AK89_RS11635, AK89_RS08935, AK89_RS08930, AK89_RS01600, AK89_RS05405, AK89_RS11650

Subsystem: Purine catabolism